One subsystem of 1382922.3 (emmamglass/Bacterial_Pathogens_GENRE_Database), a genome-scale metabolic model of Helicobacter pylori oki128: 9 reactions and 2 genes.
The model file names no subsystems; reactions are grouped by the subsystem or pathway that their identifiers have in BiGG, VMH, KEGG or MetaCyc, so a group may be only a fragment of its pathway.
Gene identifiers with a prefix, such as hpyd:HPOKI128_06650, appear to be sequence matches in KEGG and can belong to other species.

1. Valine Transaminase, EC 2.6.1.42, 2.6.1.6
   2-Oxoglutarate + L-Valine ⇌ 3-Methyl-2-oxobutanoate + L-Glutamate  (cytosol)
   Genes: hpyd:HPOKI128_06650

2. Isoleucine Transaminase, EC 2.6.1.42
   L-Isoleucine + 2-Oxoglutarate ⇌ 3MOP + L-Glutamate  (cytosol)
   Genes: hpyd:HPOKI128_06650

3. BRANCHED-CHAINAMINOTRANSFERLEU-RXN, EC 2.6.1.42, 2.6.1.6, 2.6.1.67
   L-Leucine + 2-Oxoglutarate ⇌ 4MOP + L-Glutamate  (cytosol)
   Genes: hpyd:HPOKI128_06650

4. 3-methyl-2-oxobutanoate dehydrogenase, 4-Methyl-2-oxopentanoate transforming, EC 1.2.4.4
   TPP + H+ + 4MOP ⇌ 3-Methyl-1-hydroxybutyl-TPP + CO2  (cytosol)
   Genes: vbs:EGM51_15505

5. rxn07433, EC 1.2.4.4
   Lipoamide + 3-Methyl-1-hydroxybutyl-TPP ⇌ S-(3-Methylbutanoyl)-dihydrolipoamide-E + TPP + H+  (cytosol)
   Genes: vbs:EGM51_15505

6. rxn07435, EC 1.2.4.4
   Lipoamide + 2-Methyl-1-hydroxybutyl-TPP ⇌ S-(2-Methylbutanoyl)-dihydrolipoamide-E + TPP + H+  (cytosol)
   Genes: vbs:EGM51_15505

7. 3-methyl-2-oxobutanoate dehydrogenase, 3-Methyl-2-oxopentanoate transforming, EC 1.2.4.4
   TPP + H+ + 3MOP ⇌ CO2 + 2-Methyl-1-hydroxybutyl-TPP  (cytosol)
   Genes: vbs:EGM51_15505

8. 3-methyl-2-oxobutanoate dehydrogenase, 2-Methyl-1-hydroxypropyl-ThPP transforming, EC 1.2.4.4
   2-Methyl-1-hydroxypropyl-TPP + Lipoamide ⇌ TPP + S-(2-Methylpropionyl)-dihydrolipoamide  (cytosol)
   Genes: vbs:EGM51_15505

9. 3-methyl-2-oxobutanoate dehydrogenase, EC 1.2.4.4
   TPP + H+ + 3-Methyl-2-oxobutanoate ⇌ CO2 + 2-Methyl-1-hydroxypropyl-TPP  (cytosol)
   Genes: vbs:EGM51_15505

Genes: hpyd:HPOKI128_06650, vbs:EGM51_15505

Subsystem: Valine, leucine and isoleucine degradation